Biosynthesis of unsaturated fatty acids in Mycobacterium canettii CIPT 140060008
Subsystem of Path2Models BMID000000142460, a genome-scale metabolic model of Mycobacterium canettii CIPT 140060008. It holds 12 reactions and 11 genes.
The model assigns no subsystems; reactions are grouped by the KEGG pathway of their KEGG reaction, so a group may be only a fragment of its pathway. Arrows are two-way because the pipeline did not curate directions.

1. Acyl-[acyl-carrier-protein],hydrogen-donor:oxygen oxidoreductase, EC 1.14.19.2
   Oleoyl-[acyl-carrier protein] + 2 H2O + an oxidized electron acceptor ⇌ Octadecanoyl-[acyl-carrier protein] + AH2 + dioxygen  (intracellular)
   Genes: BN44_10898 or BN44_11218

2. R07765, EC 1.3.1.93
   H(+) + NADH(2-) + (2E)-Octadecenoyl-[acp] ⇌ Octadecanoyl-[acyl-carrier protein] + NAD(+)  (intracellular)
   Genes: BN44_50519

3. steroyl-CoA,hydrogen-donor:oxygen oxidoreductase, EC 1.14.19.1
   2 H(+) + 2 ferrocytochrome b5 + stearoyl-CoA(4-) + dioxygen ⇌ 2 ferricytochrome b5 + 2 H2O + oleoyl-CoA(4-)  (intracellular)
   Genes: BN44_10898 or BN44_11218

4. Oleoyl-CoA hydrolase, EC 3.1.2.-, 3.1.2.2, 3.1.2.20
   H2O + oleoyl-CoA(4-) ⇌ H(+) + CoA + oleate  (intracellular)
   Genes: BN44_20175 or BN44_60068

5. R07763, EC 1.1.1.100
   H(+) + 3-Oxostearoyl-[acp] + NADPH ⇌ 3-Hydroxyoctadecanoyl-[acp] + NADP(+)  (intracellular)
   Genes: BN44_10279 or BN44_110051 or BN44_11517 or BN44_80179 or BN44_50519

6. R07764, EC 4.2.1.134
   H2O + (2E)-Octadecenoyl-[acp] ⇌ 3-Hydroxyoctadecanoyl-[acp]  (intracellular)
   Genes: BN44_50519

7. R07759, EC 1.1.1.-, 1.1.1.211, 1.1.1.330
   H(+) + 3-oxooctadecanoyl-CoA(4-) + NADPH ⇌ 3-hydroxyoctadecanoyl-CoA(4-) + NADP(+)  (intracellular)
   Genes: BN44_10279 or BN44_110051 or BN44_11517 or BN44_80179

8. R07762, EC 2.3.1.179, 2.3.1.199, 2.3.1.41
   CO(2) + 3-Oxostearoyl-[acp] + holo-[acyl-carrier protein] ⇌ carboxyacetyl-[acyl-carrier protein] + palmitoyl-[acyl-carrier protein]  (intracellular)
   Genes: BN44_50519

9. R07951, EC 4.2.1.-
   H2O + (2E,6Z,9Z,12Z,15Z,18Z)-Tetracosahexa-2,6,9,12,15,18-enoyl-CoA ⇌ (6Z,9Z,12Z,15Z,18Z)-3-Hydroxytetracosapenta-6,9,12,15,18-enoyl-CoA  (intracellular)
   Genes: BN44_10941

10. Stearoyl-CoA hydrolase, EC 3.1.2.2, 3.1.2.20
   H2O + stearoyl-CoA(4-) ⇌ H(+) + CoA + stearate  (intracellular)
   Genes: BN44_20175 or BN44_60068

11. Palmitoyl-CoA hydrolase, EC 3.1.2.2, 3.1.2.22
   H2O + palmitoyl-CoA ⇌ H(+) + palmitate + CoA  (intracellular)
   Genes: BN44_20175 or BN44_60068 or BN44_50122

12. R07935, EC 4.2.1.-, 4.2.1.74
   H2O + (2E,6Z,9Z,12Z,15Z,18Z,21Z)-Tetracosahepta-2,6,9,12,15,18,21-enoyl- CoA ⇌ (6Z,9Z,12Z,15Z,18Z,21Z)-3-Hydroxytetracosahexa-6,9,12,15,18,21- enoyl-CoA  (intracellular)
   Genes: BN44_10941

Genes: BN44_10898, BN44_11218, BN44_10279, BN44_110051, BN44_11517, BN44_80179, BN44_50519, BN44_10941, BN44_20175, BN44_60068, BN44_50122